oleoresin monoterpene volatiles biosynthesis in an organism or community that the file does not name
Subsystem of metaCycRxns (SysBioChalmers/RAVEN), a genome-scale metabolic model of an organism or community that the file does not name. It holds 8 reactions.

1. geranyl-diphosphate diphosphate-lyase (cyclizing; tricyclene-forming), EC 4.2.3.105
   Geranyldiphosphate → 1,7,7-trimethyltricyclo[2.2.1.0(2,6)]heptane + PPi

2. geranyldiphosphate diphosphate lyase (myrcene forming), EC 4.2.3.15
   Geranyldiphosphate → Myrcene + PPi

3. geranyldiphosphate diphosphate lyase (pinene forming), EC 4.2.3.120
   Geranyldiphosphate → beta-Pinene + PPi
   Evidence: PMID 10441373

4. geranyldiphosphate diphosphate lyase (pinene forming), EC 4.2.3.119
   Geranyldiphosphate → alpha-Pinene + PPi
   Evidence: PMID 10441373

5. (-)-(4S)-beta-phellandrene synthase, EC 4.2.3.52
   Geranyldiphosphate → (-)-beta-Phellandrene + PPi

6. (-)-camphene synthase, EC 4.2.3.117
   Geranyldiphosphate → (-)-(1S,4R)-camphene + PPi

7. geranyldiphosphate diphosphate lyase (limonene forming), EC 4.2.3.16
   Geranyldiphosphate → Limonene + PPi

8. (+)-3-carene, EC 4.2.3.107
   Geranyldiphosphate → (+)-3-Carene + PPi